De Novo Triacylglycerol Biosynthesis TG(a-25:0/13:0/i-12:0) (SMP0103386, PW104426)

Organism: Mus musculus
Category: Metabolic

Summary
A triglyceride (TG, triacylglycerol, TAG, or triacylglyceride) is an ester derived from glycerol and three fatty acids. Triglycerides are the main constituents of body fat in humans and other animals, as well as vegetable fat. They are also present in the blood to enable the bidirectional transference of adipose fat and blood glucose from the liver, and are a major component of human skin oils (Wikipedia). De novo biosynthesis of triglycerides is also known as the phosphatidic acid pathway, and it is mainly associated with the liver and adipose tissue. All membrane-localized enzymes are coloured dark green in the image. First, dihydroxyacetone phosphate (or glycerone phosphate) from glycolysis is used by the cytosolic enzyme glycerol-3-phosphate dehydrogenase [NAD(+)] to synthesize sn-glycerol 3-phosphate. Second, the mitochondrial outer membrane enzyme glycerol-3-phosphate acyltransferase esterifies an acyl-group to the sn-1 position of sn-glycerol 3-phosphate to form 1-acyl-sn-glycerol 3-phosphate (lysophosphatidic acid or LPA). The next three steps are localized to the endoplasmic reticulum membrane. The enzyme 1-acyl-sn-glycerol-3-phosphate acyltransferase converts LPA into phosphatidic acid (1,2-diacyl-sn-glycerol 3-phosphate) by esterifying an acyl-group to the sn-2 position of the glycerol backbone. Next, magnesium-dependent phosphatidate phosphatase catalyzes the conversion of phosphatidic acid into diacylglycerol. Last, the enzyme diacylglycerol O-acyltransferase synthesizes triacylglycerol from diacylglycerol and a fatty acyl-CoA.

Reactions and transport
1. NADH + Dihydroxyacetone phosphate + Hydrogen Ion => NAD + Glycerol 3-phosphate; catalyst: Glycerol-3-phosphate dehydrogenase [NAD(+)], cytoplasmic (Gpd1)
2. Anteisopentacosanoyl-CoA + Glycerol 3-phosphate => Coenzyme A + LPA(a-25:0/0:0); catalyst: Glycerol-3-phosphate acyltransferase 1, mitochondrial (Gpam)
3. Transport: LPA(a-25:0/0:0) [Mitochondrial Outer Membrane] => LPA(a-25:0/0:0) [Endoplasmic Reticulum Membrane]
4. LPA(a-25:0/0:0) + Tridecanoyl-CoA => Coenzyme A + PA(a-25:0/13:0); catalyst: 1-acyl-sn-glycerol-3-phosphate acyltransferase beta (Agpat2)
5. PA(a-25:0/13:0) + Water => DG(a-25:0/13:0/0:0) + Phosphate; catalyst: Phosphatidate phosphatase LPIN1 (Lpin1)
6. Isododecanoyl-CoA + DG(a-25:0/13:0/0:0) => TG(a-25:0/13:0/i-12:0) + Coenzyme A; catalyst: Diacylglycerol O-acyltransferase 1 (Dgat1)

Linked pathways
Glycolysis via Dihydroxyacetone phosphate

Proteins
Diacylglycerol O-acyltransferase 1 (Dgat1, Q9Z2A7); Glycerol-3-phosphate acyltransferase 1, mitochondrial (Gpam, Q61586); Phosphatidate phosphatase LPIN1 (Lpin1, Q91ZP3); 1-acyl-sn-glycerol-3-phosphate acyltransferase beta (Agpat2, Q8K3K7); Glycerol-3-phosphate dehydrogenase [NAD(+)], cytoplasmic (Gpd1, P13707)

Metabolites
Anteisopentacosanoyl-CoA; Coenzyme A; DG(a-25:0/13:0/0:0); Dihydroxyacetone phosphate; Glycerol 3-phosphate; Hydrogen Ion; Isododecanoyl-CoA; LPA(a-25:0/0:0); NAD; NADH; PA(a-25:0/13:0); Phosphate; TG(a-25:0/13:0/i-12:0); Tridecanoyl-CoA; Water